A KEGG organism pathway
Organism: Cucurbita pepo subsp. pepo (vegetable marrow) (Eukaryotes > Plants > Eudicots > Cucumber family)
Genes are placed on KEGG's reference pathway by orthology. The organism may not use every step.

Reaction sequence 1:
1. Nitrate => Nitrite. Nitrite + NAD+ + H2O <=> Nitrate + NADH + H+ (R00794, EC 1.7.1.1, 1.7.1.2). Catalysed by nitrate reductase (NAD(P)H): 111797396, 111802114, 111809152, 111809170, 111809173. Alternatively: Nitrite + NADP+ + H2O <=> Nitrate + NADPH + H+ (R00796, EC 1.7.1.2, 1.7.1.3). Catalysed by nitrate reductase (NAD(P)H): 111797396, 111802114, 111809152, 111809170, 111809173.
2. Nitrite => Ammonia. Ammonia + 2 H2O + 6 Oxidized ferredoxin <=> Nitrite + 6 Reduced ferredoxin + 6 H+ (R00790, EC 1.7.7.1). Catalysed by ferredoxin-nitrite reductase: NIR1 (111810166).

The pathway described above: Nitrogen cycle - Cucurbita pepo subsp. pepo (vegetable marrow)
KEGG pathway cpep01310
Class: Pathway map

Modules complete in this genome:
  Assimilatory nitrate reduction, nitrate => ammonia (M00531)
